G3M19 (sirno/niche_expansion_data): TCA cycle
Organism: an organism or community that the file does not name
3 reactions and 7 genes.
The model file names no subsystems; reactions are grouped by the subsystem or pathway that their identifiers have in BiGG, VMH, KEGG or MetaCyc, so a group may be only a fragment of its pathway.

1. Pyruvate carboxylase (PC), EC 6.4.1.1
   ATP + Bicarbonate + Pyruvate → ADP + H+ + Oxaloacetate + Phosphate  (cytosol)
   Genes: SEED_fig_6666666_304746_peg_2755 or SEED_fig_6666666_304746_peg_774

2. Pyruvate dehydrogenase (dihydrolipoamide dehydrogenase) reversible (PDHcr), EC 1.8.1.4
   NAD+ + Dihydrolipoamide → H+ + NADH + Lipoamide  (cytosol)
   Genes: SEED_fig_6666666_304746_peg_1293 or SEED_fig_6666666_304746_peg_1869 or SEED_fig_6666666_304746_peg_2553 or SEED_fig_6666666_304746_peg_2658

3. Oxoglutarate dehydrogenase (lipoamide) (AKGDa), EC 1.2.4.2
   2-Oxoglutarate + H+ + Lipoamide ⇌ CO2 + S Succinyldihydrolipoamide  (cytosol)
   Genes: SEED_fig_6666666_304746_peg_1872

Genes: SEED_fig_6666666_304746_peg_1872, SEED_fig_6666666_304746_peg_2755, SEED_fig_6666666_304746_peg_774, SEED_fig_6666666_304746_peg_1293, SEED_fig_6666666_304746_peg_1869, SEED_fig_6666666_304746_peg_2553, SEED_fig_6666666_304746_peg_2658